Cardiolipin Biosynthesis CL(10:0/13:0/16:0/i-20:0) (SMP0177059, PW178751)

Organism: Homo sapiens
Category: Metabolite Pathway / Metabolic

Summary:
Cardiolipin (CL) is an important component of the inner mitochondrial membrane where it constitutes about 20% of the total lipid composition. It is essential for the optimal function of numerous enzymes that are involved in mitochondrial energy metabolism (Wikipedia). Cardiolipin biosynthesis occurs mainly in the mitochondria, but there also exists an alternative synthesis route for CDP-diacylglycerol that takes place in the endoplasmic reticulum. This second route may supplement this pathway. All membrane-localized enzymes are coloured dark green in the image. First, dihydroxyacetone phosphate (or glycerone phosphate) from glycolysis is used by the cytosolic enzyme glycerol-3-phosphate dehydrogenase [NAD(+)] to synthesize sn-glycerol 3-phosphate. Second, the mitochondrial outer membrane enzyme glycerol-3-phosphate acyltransferase esterifies an acyl-group to the sn-1 position of sn-glycerol 3-phosphate to form 1-acyl-sn-glycerol 3-phosphate (lysophosphatidic acid or LPA). Third, the enzyme 1-acyl-sn-glycerol-3-phosphate acyltransferase converts LPA into phosphatidic acid (PA or 1,2-diacyl-sn-glycerol 3-phosphate) by esterifying an acyl-group to the sn-2 position of the glycerol backbone. PA is then transferred to the inner mitochondrial membrane to continue cardiolipin synthesis. Fourth, magnesium-dependent phosphatidate cytidylyltransferase catalyzes the conversion of PA into CDP-diacylglycerol. Fifth, CDP-diacylglycerol--glycerol-3-phosphate 3-phosphatidyltransferase synthesizes phosphatidylglycerophosphate (PGP). Sixth, phosphatidylglycerophosphatase and protein-tyrosine phosphatase dephosphorylates PGP to form phosphatidylglycerol (PG). Last, cardiolipin synthase catalyzes the synthesis of cardiolipin by transferring a phosphatidyl group from a second CDP-diacylglycerol to PG. It requires a divalent metal cation cofactor.

Reactions among these elements:
1. Dihydroxyacetone phosphate + NADH => Glycerol 3-phosphate + NAD; enzyme: Glycerol-3-phosphate dehydrogenase [NAD(+)], cytoplasmic (GPD1)
2. Decanoyl-CoA + Glycerol 3-phosphate => Coenzyme A + LysoPA(10:0/0:0); enzyme: Glycerol-3-phosphate acyltransferase (GPAM), glycerol-3-phosphate acyltransferase
3. LysoPA(10:0/0:0) + Tridecanoyl-CoA => Coenzyme A + PA(10:0/13:0); enzyme: 1-Acyl-sn-glycerol-3-phosphate acyltransferase epsilon

Proteins:
Glycerol-3-phosphate dehydrogenase [NAD(+)], cytoplasmic (GPD1, P21695); 1-Acyl-sn-glycerol-3-phosphate acyltransferase epsilon (AGPAT5, Q9NUQ2); Phosphatidate cytidylyltransferase 2 (CDS2, O95674); CDP-diacylglycerol--glycerol-3-phosphate 3-phosphatidyltransferase, mitochondrial (PGS1, Q32NB8); Phosphatidylglycerophosphatase and protein-tyrosine phosphatase 1 (PTPMT1, Q8WUK0); Cardiolipin synthase (CRLS1, Q9UJA2); Glycerol-3-phosphate acyltransferase

Genes in the diagram:
GPAM

Metabolites:
Coenzyme A; Cytidine monophosphate; Cytidine triphosphate; Decanoyl-CoA; Dihydroxyacetone phosphate; Glycerol 3-phosphate; Hydrogen Ion; LysoPA(10:0/0:0); NAD; NADH; PA(10:0/13:0); PG(16:0/16:0); Phosphate; Pyrophosphate; Tridecanoyl-CoA; Water

References:
PMID 16678169, PMID 21173190, PMID 22409430, PMID 18238778, PMID 16460752, PMID 24549054, PMID 7772607, PMID 14702039, PMID 17974005